Sulfur cycle - Pseudomonas sp. NyZ201
KEGG pathway psny01320
Organism: Pseudomonas sp. NyZ201 (Prokaryotes > Bacteria > other Gammaproteobacteria > Pseudomonas)
The steps and any description are KEGG's general ones. This genome's genes are matched to them by orthology.
Only part of this genome's gene assignments is listed here.
Class: Pathway map

[Assimilatory sulfate reduction, sulfate => H2S (module M00176, complete in this genome)]
1. Sulfate => Adenylyl sulfate. ATP + Sulfate <=> Diphosphate + Adenylyl sulfate (R00529, EC 2.7.7.4). Catalysed by bifunctional enzyme CysN/CysC: cysN (ACPFMA_05165); sulfate adenylyltransferase subunit 2: cysD (ACPFMA_05160).
2. Adenylyl sulfate => 3'-Phosphoadenylyl sulfate. ATP + Adenylyl sulfate <=> ADP + 3'-Phosphoadenylyl sulfate (R00509, EC 2.7.1.25). Catalysed by bifunctional enzyme CysN/CysC: cysN.
3. 3'-Phosphoadenylyl sulfate => Sulfite. Reaction R02021.
4. Sulfite => Hydrogen sulfide. Reaction R00858 or R00859.

[Modules complete in this genome]
* Cysteine biosynthesis, serine => cysteine (M00021)
* Assimilatory sulfate reduction, sulfate => H2S (M00176)
